One subsystem of GCF_964252155.1 (pascalaldo/bigg_models_data), a genome-scale metabolic model of an organism or community that the file does not name: 14 reactions.
The model file names no subsystems; reactions are grouped by the subsystem or pathway that their identifiers have in BiGG, VMH, KEGG or MetaCyc, so a group may be only a fragment of its pathway.

1. Co transport via diffusion (extracellular to periplasm)
   Carbon monoxide [extracellular space] <=> Carbon monoxide [periplasm]
   Genes: none (spontaneous)

Boundary reactions, extracellular space, both ways: (2R,4S)-2-methyl-2,3,3,4-tetrahydroxytetrahydrofuran; Beta alanylL alanine; Beta alanyl beta alanine; Beta alanylL glycine; Beta alanylL leucine; Beta Alaninamide; L-Carnosine; Deoxycytidine; Guanine.

Boundary reactions, periplasm, both ways: Flavin adenine dinucleotide oxidized; FMN C17H19N4O9P; 3 Hydroxy 4Z decenic acid; 3 Hydroxydodecanoic acid.

Subsystem: Transport, Outer Membrane